L-phenylalanine degradation II (anaerobic) in an organism or community that the file does not name
Subsystem of 376_genome (pavan-kumar-s/community_modelling), a genome-scale metabolic model of an organism or community that the file does not name. It holds 3 reactions and 2 genes.

reaction | equation | compartment | EC | gene rule | PMID
L-Tryptophan:2-oxoglutarate aminotransferase | 2-Oxoglutarate + L-Tryptophan <=> L-Glutamate + Indolepyruvate | cytosol | 2.6.1.1, 2.6.1.57, 2.6.1.27 | NODE_1_1491971_1493128 | -
L-Phenylalanine:2-oxoglutarate aminotransferase | 2-Oxoglutarate + L-Phenylalanine <=> L-Glutamate + Phenylpyruvate | cytosol | 2.6.1.1, 2.6.1.57, 2.6.1.27 | NODE_1_1491971_1493128 or NODE_10_140831_141982 | -
5-Hydroxy-L-tryptophan:2-oxoglutarate aminotransferase | 2-Oxoglutarate + 5-Hydroxy-L-tryptophan <=> L-Glutamate + 5-Hydroxyindolepyruvate | cytosol | 2.6.1.1, 2.6.1.57, 2.6.1.27 | NODE_1_1491971_1493128 | -

Genes: NODE_1_1491971_1493128, NODE_10_140831_141982